One subsystem of 857099.9 (emmamglass/PATHGENN), a genome-scale metabolic model of Streptococcus mutans OMZ175: 16 reactions and 19 genes.
The model file names no subsystems; reactions are grouped by the subsystem or pathway that their identifiers have in BiGG, VMH, KEGG or MetaCyc, so a group may be only a fragment of its pathway.
The model names genes by KEGG entries, such as smut:SMUGS5_03775. These are probably homologs, not this organism's own genes.

1. Rxnbwi-19.X, EC 2.7.1.23
   ATP + NAD ⇌ NADP + ADP + H+  (cytosol)
   Genes: smu:SMU_1045c

2. NAD diphosphatase, EC 3.6.1.22, 3.6.1.9
   H2O + NAD → AMP + 2 H+ + Nicotinamide ribonucleotide  (cytosol)
   Genes: smut:SMUGS5_03775

3. Atp:Nicotinamide-Nucleotide Adenylyltransferase, Nucleus, EC 2.7.7.1, 2.7.7.18
   Nicotinamide ribonucleotide + ATP ⇌ NAD + PPi  (cytosol)
   Genes: tbv:H9L17_07660 or smu:SMU_1799 or smf:Smon_0517 or mul:MUL_3692 or scq:SCULI_v1c07160

4. Nicotinamide ribonucleotide phosphohydrolase, EC 3.1.3.5
   H2O + Nicotinamide ribonucleotide ⇌ N-Ribosylnicotinamide + Phosphate  (cytosol)
   Genes: paee:R70331_06225 or llm:llmg_0192 or bih:BIP78_1623

5. N-Ribosylnicotinamide:orthophosphate ribosyltransferase, EC 2.4.2.1
   Phosphate + N-Ribosylnicotinamide ⇌ Nicotinamide + H+ + Ribose 1-phosphate  (cytosol)
   Genes: smu:SMU_1227 or smc:SmuNN2025_0824

6. Nicotinamidase, EC 3.5.1.19, 3.5.1.4
   H2O + Nicotinamide ⇌ NH3 + Niacin  (cytosol)
   Genes: tep:TepRe1_1603

7. Nicotinate Phosphoribosyltransferase, EC 2.4.2.11
   Nicotinate ribonucleotide + PPi ⇌ Niacin + PRPP  (cytosol)
   Genes: aaxa:NCTC10138_01451 or smc:SmuNN2025_1504

8. Nicotinate D-ribonucleoside:orthophosphate ribosyltransferase, EC 2.4.2.1
   Nicotinate D-ribonucleoside + Phosphate ⇌ H+ + Niacin + Ribose 1-phosphate  (cytosol)
   Genes: smu:SMU_1227 or smc:SmuNN2025_0824

9. ATP:N-ribosylnicotinamide 5'-phosphotransferase, EC 2.7.1.22
   ATP + N-Ribosylnicotinamide ⇌ ADP + H+ + Nicotinamide ribonucleotide  (cytosol)
   Genes: smf:Smon_0517

10. Nicotinamide-D-ribonucleotide amidohydrolase, EC 3.5.1.42
   H2O + Nicotinamide ribonucleotide ⇌ NH3 + Nicotinate ribonucleotide  (cytosol)
   Genes: smu:SMU_2086

11. Atp:Nicotinamide-Nucleotide Adenylyltransferase, Nucleus, EC 2.7.7.1, 2.7.7.18
   ATP + Nicotinate ribonucleotide → PPi + Deamido-NAD  (cytosol)
   Genes: tbv:H9L17_07660 or smu:SMU_1799 or smf:Smon_0517 or mul:MUL_3692 or scq:SCULI_v1c07160

12. Nad(+) Synthetase, EC 6.3.1.5, 6.3.5.1
   NH3 + Deamido-NAD + ATP → NAD + PPi + AMP + 2 H+  (cytosol)
   Genes: smu:SMU_465

13. Deamino-NAD+ nucleotidohydrolase, EC 3.6.1.22, 3.6.1.9
   H2O + Deamido-NAD ⇌ AMP + 2 H+ + Nicotinate ribonucleotide  (cytosol)
   Genes: smut:SMUGS5_03775

14. Nicotinate D-ribonucleotide phosphohydrolase, EC 3.1.3.5
   H2O + Nicotinate ribonucleotide → Nicotinate D-ribonucleoside + Phosphate  (cytosol)
   Genes: paee:R70331_06225 or llm:llmg_0192 or bih:BIP78_1623

15. 2,6-dihydroxypseudooxynicotinehydrolase, EC 3.7.1.-, 3.7.1.19
   2,6-Dihydroxypseudooxynicotine + H2O ⇌ 4-Methylaminobutyrate + 2,6-Dihydroxypyridine + H+  (cytosol)
   Genes: rop:ROP_27470

16. Maleamate Amidohydrolase, EC 3.5.1.107
   Maleate + NH3 ⇌ Maleamate + H2O  (cytosol)
   Genes: mpal:BO218_11365

Subsystem: Nicotinate and nicotinamide metabolism